One subsystem of Andres (Talon-Jost/SynCom), a genome-scale metabolic model of an organism or community that the file does not name: 10 reactions and 3 genes.

1. 3-cis-Dodecenoyl-CoA delta3-cis-delta2-trans-isomerase, EC 5.3.3.8
   (3Z)-Dodecenoyl-CoA <-> H+ + (2E)-Dodecenoyl-CoA  (cytosol)
   Genes: gnl_DSMZ_unitig_0_quiver_consensus_2001733_2003865 or gnl_DSMZ_unitig_0_quiver_consensus_2122759_2124903

2. cis,cis-3,6-Dodecadienoyl-CoA delta3-cis-delta2-trans-isomerase, EC 5.3.3.8
   cis,cis-3,6-Dodecadienoyl-CoA <-> trans,cis-Lauro-2,6-dienoyl-CoA  (cytosol)
   Genes: gnl_DSMZ_unitig_0_quiver_consensus_2001733_2003865 or gnl_DSMZ_unitig_0_quiver_consensus_2122759_2124903

3. hexadecenoyl-coa cis-trans isomerization, EC 5.3.3.8
   Hexadecenoyl-CoA -> H+ + (2E)-Hexadecenoyl-CoA  (cytosol)
   Genes: gnl_DSMZ_unitig_0_quiver_consensus_2001733_2003865 or gnl_DSMZ_unitig_0_quiver_consensus_2122759_2124903

4. Octadecenoyl-coa cis-trans isomerization, EC 5.3.3.8
   Octadecenoyl-CoA -> (2E)-Octadecenoyl-CoA  (cytosol)
   Genes: gnl_DSMZ_unitig_0_quiver_consensus_2001733_2003865 or gnl_DSMZ_unitig_0_quiver_consensus_2122759_2124903

5. tetradecenoyl-coa cis-trans isomerization, EC 5.3.3.8
   Tetradecenoyl-CoA -> H+ + (2E)-Tetradecenoyl-CoA  (cytosol)
   Genes: gnl_DSMZ_unitig_0_quiver_consensus_2001733_2003865 or gnl_DSMZ_unitig_0_quiver_consensus_2122759_2124903

6. acyl-CoA oxidase (octadecanoyl-CoA), peroxisomal, EC 1.3.3.6
   H+ + O2 + strcoa -> H2O2 + (2E)-Octadecenoyl-CoA  (cytosol)
   Genes: gnl_DSMZ_unitig_0_quiver_consensus_137415_138575

7. acyl-CoA oxidase (hexadecanoyl-CoA), peroxisomal, EC 1.3.3.6
   O2 + Palmitoyl-CoA -> H2O2 + (2E)-Hexadecenoyl-CoA  (cytosol)
   Genes: gnl_DSMZ_unitig_0_quiver_consensus_137415_138575

8. acyl-CoA oxidase, EC 1.3.3.6
   O2 + Myristoyl-CoA -> H2O2 + (2E)-Tetradecenoyl-CoA  (cytosol)
   Genes: gnl_DSMZ_unitig_0_quiver_consensus_137415_138575

9. acyl-CoA oxidase (dodecanoyl-CoA), peroxisomal, EC 1.3.3.6
   O2 + Lauroyl-CoA -> H2O2 + (2E)-Dodecenoyl-CoA  (cytosol)
   Genes: gnl_DSMZ_unitig_0_quiver_consensus_137415_138575

10. acyl-CoA oxidase (decanoyl-CoA), peroxisomal, EC 1.3.3.6
   O2 + Decanoyl-CoA -> H2O2 + (2E)-Decenoyl-CoA  (cytosol)
   Genes: gnl_DSMZ_unitig_0_quiver_consensus_137415_138575

Subsystem: oleate beta-oxidation (isomerase-dependent, yeast)